One subsystem of Staphylococcus aureus subsp. aureus JH9 SEED model (ModelSEED/ProjectNotebooks), a genome-scale metabolic model of Staphylococcus aureus subsp. aureus JH9: 6 reactions and 9 genes.

- H2O + NAD + Acetaldehyde ⇌ NADH + Acetate + 2 H+ in the cytosol. Acetaldehyde:NAD+ oxidoreductase (EC 1.2.1.3), encoded by (peg.555) or (peg.1592).
- H2O + Pyruvate + Ferricytochrome b1 ⇌ CO2 + Acetate + 2 H+ + Ferrocytochrome b1 in the cytosol. Pyruvate:ferricytochrome-b1 oxidoreductase (EC 1.2.2.2), encoded by peg.1830.
- H2O + Acetylphosphate → Phosphate + Acetate + 2 H+ in the cytosol. Acetyl phosphate phosphohydrolase (EC 3.6.1.7), encoded by peg.424.
- Acetyl-CoA + Dihydrolipoamide ⇌ CoA + S-Acetyldihydrolipoamide in the cytosol. acetyl-CoA:enzyme N6-(dihydrolipoyl)lysine S-acetyltransferase (EC 2.3.1.12), encoded by peg.2392 and peg.2393 and peg.2336 and peg.2335.
- Lipoamide + 2-Hydroxyethyl-ThPP ⇌ TPP + S-Acetyldihydrolipoamide in the cytosol. 2-(alpha-Hydroxyethyl)thiamine diphosphate:lipoamide (EC 1.2.4.1), encoded by peg.2392 and peg.2393 and peg.2336 and peg.2335.
- TPP + Acetaldehyde ⇌ 2-Hydroxyethyl-ThPP in the cytosol. rxn00544 (EC 4.1.1.1), encoded by peg.1106.

Subsystem: Pyruvate metabolism II: acetyl-CoA, acetogenesis from pyruvate